Lachnobacterium_bovis_NK4B19_[LacbovNK4B19_FD]-draft (thh32/MiMiC2): linamarin degradation
Organism: Lachnobacterium bovis NK4B19
14 reactions and 1 gene.

reaction | equation | compartment | EC | gene rule | PMID
rxn00020_c0: cellobiose glucohydrolase | H2O + CELB → 2 beta-D-Glucose | cytosol | 3.2.1.21 | scaffold00002_88333_86978 | -
rxn00222_c0: cellobiose glucohydrolase | H2O + CELB → 2 D-Glucose | cytosol | 3.2.1.21 | scaffold00002_88333_86978 | -
rxn09978_c0: beta-glucosidase (methyl-alpha-D-glucoside) | H2O + alpha-Methyl-D-glucoside ⇌ D-Glucose + Methanol | cytosol | 3.2.1.21 | scaffold00002_88333_86978 | -
rxn09979_c0: beta-glucosidase | H2O + beta-Methylglucoside ⇌ D-Glucose + Methanol | cytosol | 3.2.1.21 | scaffold00002_88333_86978 | -
rxn03402_c0: beta-D-Glucosyl-2-coumarinate glucohydrolase | H2O + beta-D-Glucosyl-2-coumarinate → D-Glucose + 2-Coumarinate | cytosol | 3.2.1.21 | scaffold00002_88333_86978 | -
rxn06403_c0: D-Glucoside glucohydrolase | H2O + D-Glucoside → D-Glucose + ROH | cytosol | 3.2.1.21 | scaffold00002_88333_86978 | -
rxn06823_c0: Cyanoglycoside glucohydrolase | H2O + Cyanoglycoside → D-Glucose + Cyanohydrin | cytosol | 3.2.1.21 | scaffold00002_88333_86978 | -
rxn15007_c0: cellobiose glucohydrolase | H2O + beta-Cellobiose → 2 beta-D-Glucose | cytosol | 3.2.1.21 | scaffold00002_88333_86978 | -
rxn15033_c0: cellobiose glucohydrolase | H2O + alpha-Cellobiose → 2 ALPHA-D-GLUCOSE | cytosol | 3.2.1.21 | scaffold00002_88333_86978 | -
rxn15501_c0: Cyanoglycoside glucohydrolase | H2O + Cyanoglycoside → beta-D-Glucose + Cyanohydrin | cytosol | 3.2.1.21 | scaffold00002_88333_86978 | -
rxn15502_c0: Cyanoglycoside glucohydrolase | H2O + Cyanoglycoside → Cyanohydrin + ALPHA-D-GLUCOSE | cytosol | 3.2.1.21 | scaffold00002_88333_86978 | -
rxn15505_c0: beta-D-Glucosyl-2-coumarinate glucohydrolase | H2O + beta-D-Glucosyl-2-coumarinate → beta-D-Glucose + 2-Coumarinate | cytosol | 3.2.1.21 | scaffold00002_88333_86978 | -
rxn15506_c0: beta-D-Glucosyl-2-coumarinate glucohydrolase | H2O + beta-D-Glucosyl-2-coumarinate → 2-Coumarinate + ALPHA-D-GLUCOSE | cytosol | 3.2.1.21 | scaffold00002_88333_86978 | -
rxn15575_c0: 1,4-beta-D-Glucan glucohydrolase | H2O + Cellulose → beta-D-Glucose | cytosol | 3.2.1.21 | scaffold00002_88333_86978 | -